Limonene and pinene degradation - Rhizobium sp. WYJ-E13
KEGG pathway rhiw00903
Organism: Rhizobium sp. WYJ-E13 (Prokaryotes > Bacteria > Alphaproteobacteria > Rhizobium)
Genes are placed on KEGG's reference pathway by orthology. The organism may not use every step.
Class: Metabolism > Metabolism of terpenoids and polyketides

[Reactions]
Perillyl aldehyde => Perillic acid. Perillyl aldehyde + H2O + NAD+ <=> Perillic acid + NADH + H+ (R06366, EC 1.2.1.3). Catalysed by aldehyde dehydrogenase (NAD+): KQ933_23695, KQ933_30440, KQ933_31430, KQ933_33215.
Limonene-1,2-epoxide => Limonene-1,2-diol. Limonene-1,2-epoxide + H2O <=> Limonene-1,2-diol (R05784, EC 3.3.2.8). Catalysed by limonene-1,2-epoxide hydrolase: KQ933_11030.
(4S)-Limonene-1,2-epoxide => (1R,2R,4S)-Limonene-1,2-diol. (4S)-Limonene-1,2-epoxide + H2O <=> (1R,2R,4S)-Limonene-1,2-diol (R09387, EC 3.3.2.8). Catalysed by limonene-1,2-epoxide hydrolase: KQ933_11030.
